Listeria innocua Clip11262 (ModelSEED/ProjectNotebooks), a genome-scale metabolic model of Listeria innocua Clip11262: subsystems with one or two reactions
The model file names no subsystems; reactions are grouped by the subsystem or pathway that their identifiers have in BiGG, VMH, KEGG or MetaCyc, so a group may be only a fragment of its pathway.

- H+ + Lipoate + ATP <-> PPi + Lipoyl-AMP in the cytosol. ATP:lipoate adenylyltransferase (EC 2.7.7.63), encoded by peg_2693 or peg_923 or peg_753.
Subsystem: Lipoic acid metabolism

- 2-Oxo-6-aminocaproate -> H+ + delta1-Piperideine-2-carboxylate + H2O in the cytosol. 6-Amino-2-oxohexanoate cyclation, spontaneous (no gene).
- H+ + L-Lysine -> Cadaverine + CO2 in the cytosol. L-Lysine carboxy-lyase (EC 4.1.1.18), encoded by peg_2823.
Subsystem: Lysine degradation

- PPi + Biotinyl-5-AMP -> H+ + BIOT + ATP in the cytosol. Biotin:CoA ligase (AMP-forming) (EC 6.2.1.11, 6.3.4.10, 6.3.4.11), encoded by peg_2005.
Subsystem: Biotin metabolism

- Pyruvate + L-Aspartate4-semialdehyde -> H+ + Dihydrodipicolinate + 2 H2O in the cytosol. L-Aspartate-4-semialdehyde hydro-lyase (adding pyruvate and (EC 4.2.1.52), encoded by peg_1463.
Subsystem: L-lysine biosynthesis I

- Undecaprenylphosphate + UDP-N-acetylglucosamine <-> UMP + Undecaprenyl diphospho N-acetyl-glucosamine in the cytosol. UDP-N-acetylglucosamine:undecaprenylphosphate N-acetylglucosamine -1-phosphate transferase (EC 2.7.8.33), encoded by peg_948 or peg_2645.
Subsystem: enterobacterial common antigen biosynthesis

- Glyceraldehyde3-phosphate + D-fructose-6-phosphate <-> D-Erythrose4-phosphate + D-Xylulose5-phosphate in the cytosol. D-Fructose 6-phosphate:D-glyceraldehyde-3-phosphate glycolaldehyde (EC 2.2.1.1), encoded by peg_2791 or peg_1332 or peg_358.
- Sedoheptulose 1,7-bisphosphate <-> Glycerone-phosphate + D-Erythrose4-phosphate in the cytosol. Sedoheptulose 1,7-bisphosphate D-glyceraldehyde-3-phosphate-lyase (EC 4.1.2.-, 4.1.2.13), encoded by peg_2683.
Subsystem: Carbon fixation in photosynthetic organisms

- 2-Aminoadipate 6-semialdehyde -> H+ + delta1-Piperideine-6-L-carboxylate + H2O in the cytosol. 2-Aminoadipate 6-semialdehyde (EC 1.4.1.18), spontaneous (no gene).
Subsystem: Tropane, piperidine and pyridine alkaloid biosynthesis

- Farnesyldiphosphate + Isopentenyldiphosphate -> trans,trans,cis-Geranylgeranyl diphosphate + PPi in the cytosol. Farnesyl diphosphate:Isopentenyl diphosphate farnesyl transferase (EC 2.5.1.-), encoded by peg_1341.
Subsystem: rubber biosynthesis

- Glycerone + Phosphoenolpyruvate <-> Pyruvate + Glycerone-phosphate in the cytosol. Phosphoenolpyruvate:glycerone phosphotransferase (EC 2.7.1.121), encoded by peg_363 or peg_364 or peg_367 or peg_2826 or peg_2825 or peg_2824.
Subsystem: glycerol degradation V

- NAD + Acetaldehyde + CoA <-> H+ + NADH + Acetyl-CoA in the cytosol. acetaldehyde:NAD+ oxidoreductase (CoA-acetylating) (EC 1.2.1.10), encoded by peg_1664.
- L-Phenylalanine + 2-Oxoglutarate <-> Phenylpyruvate + L-Glutamate in the cytosol. L-Phenylalanine:2-oxoglutarate aminotransferase (EC 2.6.1.1, 2.6.1.5, 2.6.1.57), encoded by peg_2026.
Subsystem: Phenylalanine metabolism

- H+ + Phosphate + Acetyl-CoA <-> Acetylphosphate + CoA in the cytosol. Acetyl-CoA:orthophosphate acetyltransferase (EC 2.3.1.8), encoded by peg_2193.
- H+ + ATP + Acetate <-> ADP + Acetylphosphate in the cytosol. ATP:acetate phosphotransferase (EC 2.7.2.1, 2.7.2.15), encoded by peg_1605.
Subsystem: Taurine and hypotaurine metabolism

- 2 Acetyl-CoA <-> Acetoacetyl-CoA + CoA in the cytosol. Acetyl-CoA:acetyl-CoA C-acetyltransferase (EC 2.3.1.9), encoded by peg_1442.
Subsystem: Fatty Acid Degradation

- Molybdate [extracellular space] + ATP [cytosol] + H2O [cytosol] -> H+ [cytosol] + ADP [cytosol] + Molybdate [cytosol] + Phosphate [cytosol]. molybdate transport via ABC system (EC 3.6.3.29, 3.A.1.8.-), encoded by peg_1022 and peg_1021 and peg_1023.
Subsystem: molybdenum cofactor biosynthesis

- Ubiquinone-8 + Pyruvate + H2O -> CO2 + Ubiquinol-8 + Acetate in the cytosol. pyruvate oxidase (EC 1.2.2.2, 1.2.5.1), encoded by peg_726.
Subsystem: pyruvate to cytochrome bo oxidase electron transfer

- Undecaprenyl diphospho N-acetyl-glucosamine + UDP-N-acetyl-D-mannosamine <-> UDP + N-Acetyl-beta-D-mannosaminyl-1,4-N-acetyl-D- glucosaminyldiphosphoundecaprenol in the cytosol. UDP-N-acetyl-D-mannosamine:N-acetyl-beta-D- (EC 2.4.1.187), encoded by peg_2647.
Subsystem: poly(ribitol phosphate) wall teichoic acid biosynthesis I (B. subtilis)

- Muconolactone <-> H+ + cis,cis-Muconate in the cytosol. 2,5-Dihydro-5-oxofuran-2-acetate lyase (decyclizing) (EC 5.5.1.1), encoded by peg_195.
Subsystem: catechol degradation to beta-ketoadipate

- Acetoacetyl-CoA + H2O + Acetyl-CoA -> H+ + HMG-CoA + CoA in the cytosol. (S)-3-Hydroxy-3-methylglutaryl-CoA acetoacetyl-CoA-lyase (EC 2.3.3.10, 4.1.3.5), encoded by peg_1443.
Subsystem: Synthesis and degradation of ketone bodies

- 2-Hydroxymuconate <-> 4-Oxalocrotonate in the cytosol. 4-oxalocrotonate tautomerase (EC 5.3.2.-, 5.3.2.6), encoded by peg_2691.
Subsystem: Benzoate degradation

- Isochorismate + H2O -> Pyruvate + 2,3-Dihydro-2,3-dihydroxybenzoate_C7H7O4 in the cytosol. Isochorismate pyruvate-hydrolase (EC 3.3.2.1), encoded by peg_634.
Subsystem: Biosynthesis of siderophore group nonribosomal peptides

- H+ + Ubiquinone-8 + NADH -> NAD + Ubiquinol-8 in the cytosol. NADH dehydrogenase (ubiquinone-8 ) (EC 1.6.5.2, 1.6.5.3, 1.6.5.9), encoded by peg_2471.
- Ubiquinone-8 + Succinate <-> Fumarate + Ubiquinol-8 in the cytosol. succinate dehydrogenase (irreversible) (EC 1.3.5.1, 1.3.99.1), encoded by peg_372.
Subsystem: aerobic respiration I (cytochrome c)

- Geranylgeranyl diphosphate + Isopentenyldiphosphate -> PPi + pendp in the cytosol. GGTT (EC 2.5.1.81), encoded by peg_2771 or peg_2033 or peg_2031 or peg_2772.
Subsystem: ophiobolin F biosynthesis

- Ubiquinone-8 + Glycerol-3-phosphate -> Glycerone-phosphate + Ubiquinol-8 in the cytosol. glycerol-3-phosphate dehydrogenase (ubiquinone-8) (EC 1.1.5.3, 1.1.99.5), encoded by peg_1320.
- 2-Demethylmenaquinone 8 + Glycerol-3-phosphate -> Glycerone-phosphate + 2-Demethylmenaquinol 8 in the cytosol. glycerol-3-phosphate dehydrogenase (demethylmenaquinone-8) (EC 1.1.5.3, 1.1.99.5), encoded by peg_1320.
Subsystem: glycerol-3-phosphate to cytochrome bo oxidase electron transfer

- Ubiquinone-8 + S-Dihydroorotate -> Orotate + Ubiquinol-8 in the cytosol. dihydoorotic acid dehydrogenase (quinone8) (EC 1.3.3.1, 1.3.5.2), encoded by peg_3031 and peg_1934.
Subsystem: superpathway of histidine, purine, and pyrimidine biosynthesis

- Carbamate + 2 H+ <-> CO2 + NH3 in the cytosol. carbamate hydro-lyase (EC 3.5.1.110, 4.2.1.104), spontaneous (no gene).
Subsystem: Nitrogen metabolism

- H+ + 1-4-Dihydroxy-2-naphthoate + Farnesylfarnesylgeraniol -> CO2 + 2-Demethylmenaquinol 8 + PPi in the cytosol. 1,4-dihydroxy-2-naphthoate octaprenyltransferase (EC 2.5.1.74), encoded by peg_1774.
- GTP + H2O -> H+ + Formate + 7,8-Dihydroneopterin 3'-triphosphate in the cytosol. GTP 7,8-8,9-dihydrolase (EC 3.5.4.16), encoded by peg_2034.
Subsystem: superpathway of chorismate metabolism

- NADP + D-glucose-6-phosphate <-> H+ + NADPH + 6-phospho-D-glucono-1-5-lactone in the cytosol. D-Glucose-6-phosphate:NADP+ 1-oxoreductase (EC 1.1.1.363, 1.1.1.49), encoded by peg_2072.
Subsystem: pentose phosphate pathway (oxidative branch) I

- D-Glucose + ATP <-> ADP + D-glucose-6-phosphate in the cytosol. ATP:D-glucose 6-phosphotransferase (EC 2.7.1.1, 2.7.1.2), encoded by peg_1365.
- Inositol 3-phosphate + H2O -> L-Inositol + H+ + Phosphate in the cytosol. 1D-myo-Inositol 3-phosphate phosphahydrolase (EC 3.1.3.25), encoded by peg_1044.
Subsystem: Streptomycin biosynthesis

- 2 O2- -> H2O2 + O2 in the cytosol. Superoxide:superoxide oxidoreductase (EC 1.15.1.1), encoded by peg_1467.
Subsystem: superoxide radicals degradation

- 4 H+ + Sulfite + 3 NADPH -> 3 NADP + H2S + 3 H2O in the cytosol. hydrogen-sulfide:NADP+ oxidoreductase (EC 1.8.1.2, 1.8.2.2), encoded by GAP.
Subsystem: Sulfur metabolism

- strcoa + Glycerol-3-phosphate -> 1-octadecanoyl-sn-glycerol 3-phosphate + CoA in the cytosol. stearoyl-glycerol-3-phosphate O-acyltransferase (EC 2.3.1.15), encoded by peg_1312 and peg_1910.
Subsystem: superpathway of phospholipid biosynthesis I (bacteria)

- S-Ribosylhomocysteine <-> 4-5-dihydroxy-2-3-pentanedione + Homocysteine in the cytosol. S-(5-deoxy-D-ribos-5-yl)-L-homocysteine homocysteine-lyase (EC 4.4.1.21), encoded by peg_1316.
Subsystem: S-adenosyl-L-methionine cycle I

- Arsenite [cytosol] <-> Arsenite [extracellular space]. arsenite transporter via uniport, encoded by peg_1327.
Subsystem: arsenic detoxification (mammals)

- Succinate + FAD <-> Fumarate + FADH2 in the cytosol. Succinate:(acceptor) oxidoreductase (EC 1.3.99.1), encoded by peg_372.
Subsystem: Carbon fixation pathways in prokaryotes

- H+ + NADH + FMN -> NAD + flavin_mononucleotide reduced_C17H22N4O9P in the cytosol. FMNH2:NAD+ oxidoreductase (EC 1.5.1.-, 1.5.1.29, 1.5.1.39), encoded by peg_2428.
- H+ + NADPH + FMN -> NADP + flavin_mononucleotide reduced_C17H22N4O9P in the cytosol. FMNH2:NADP+ oxidoreductase (EC 1.5.1.-, 1.5.1.29, 1.5.1.38), encoded by peg_2202 or peg_926 or peg_2428.
Subsystem: Butirosin and neomycin biosynthesis

- Sedoheptulose7-phosphate + ATP <-> Sedoheptulose 1,7-bisphosphate + ADP in the cytosol. ATP:Sedoheptulose 7-phosphate 1-phosphotransferase (EC 2.7.1.11), encoded by peg_1595.
Subsystem: sedoheptulose bisphosphate bypass

- 4 H+ [extracellular space] + ADP [cytosol] + Phosphate [cytosol] <-> 3 H+ [cytosol] + ATP [cytosol] + H2O [cytosol]. ATP synthase (four protons for one ATP) (EC 3.6.3.14, 7.1.2.2), encoded by peg_132 or peg_2661 or peg_2660 or peg_134 or peg_135 or peg_2654 or peg_2662 or peg_136 or peg_2658 or peg_2657 or peg_2656 or peg_2655 or peg_2659.
Subsystem: ATP biosynthesis

- PPi + H2O -> 2 H+ + 2 Phosphate in the cytosol. Pyrophosphate phosphohydrolase (EC 3.6.1.1), encoded by peg_1475.
Subsystem: (aminomethyl)phosphonate degradation

- H+ + L-2-Amino-acetoacetate -> CO2 + Aminoacetone in the cytosol. L-2-amino-3-oxobutanoate decarboxylation (spontaneous), spontaneous (no gene).
Subsystem: aminopropanol phosphate biosynthesis II

- Glycerol [cytosol] <-> Glycerol [extracellular space]. glycerol transport in/out via diffusion reversible, encoded by peg_1121 or peg_1563.
Subsystem: glycerol degradation I